Escherichia coli str. K-12 substr. MG1655 merged with RP_model_1_1 (brsynth/rptools): metacyc:superpathway of glucose and xylose degradation
Organism: Escherichia coli K-12
6 reactions and 10 genes.
The model file names no subsystems; reactions are grouped by the subsystem or pathway that their identifiers have in BiGG, VMH, KEGG or MetaCyc, so a group may be only a fragment of its pathway.

1. R435A649E, EC 5.4.2.11, 5.4.2.12
   3-phospho-D-glycerate <=> 2-phospho-D-glycerate  (cytoplasm)
   Genes: GPMA_ECOLI or GPMB_ECOLI or GPMI_ECOLI

2. RD3DAA704, EC 4.2.1.11
   2-phospho-D-glycerate <=> H2O + phosphoenolpyruvate  (cytoplasm)
   Genes: ENO_ECOLI

3. RC978DBA, EC 2.7.1.40
   H(+) + ADP + phosphoenolpyruvate => pyruvate + ATP  (cytoplasm)
   Genes: KPYK1_ECOLI or KPYK2_ECOLI

4. R259D89AB, EC 1.1.1.28
   H(+) + NADH + pyruvate <=> (R)-lactate + NAD(+)  (cytoplasm)
   Genes: DLD_ECOLI or LDHD_ECOLI

5. R95BAE1CE, EC 1.2.1.12, 1.2.1.59
   H(+) + NADH + 3-phospho-D-glyceroyl phosphate <=> D-glyceraldehyde 3-phosphate + NAD(+) + phosphate  (cytoplasm)
   Genes: G3P1_ECOLI

6. RFDE90BF1, EC 2.7.2.3
   3-phospho-D-glycerate + ATP <=> 3-phospho-D-glyceroyl phosphate + ADP  (cytoplasm)
   Genes: PGK_ECOLI